One subsystem of SRR22360833_bin.12 (ParkinsonLab/Chicken_microbiome), a genome-scale metabolic model of an organism or community that the file does not name: 3 reactions and 1 gene.

1. L-Leucine:2-oxoglutarate aminotransferase, EC 2.6.1.42
   2-Oxoglutarate + L-Leucine <=> L-Glutamate + 4MOP  (cytosol)
   Genes: k141_16828_1619_561

2. L-Valine:2-oxoglutarate aminotransferase, EC 2.6.1.42
   2-Oxoglutarate + L-Valine <=> L-Glutamate + 3-Methyl-2-oxobutanoate  (cytosol)
   Genes: k141_16828_1619_561

3. L-Isoleucine:2-oxoglutarate aminotransferase, EC 2.6.1.42
   2-Oxoglutarate + L-Isoleucine <=> L-Glutamate + 3MOP  (cytosol)
   Genes: k141_16828_1619_561

Subsystem: L-isoleucine biosynthesis III